One subsystem of Lactobacillus plantarum strain FlyG8.1.1 (Tjmoutinho/Lactobacillus), a genome-scale metabolic model of Lactiplantibacillus plantarum: 3 reactions and 2 genes.
The model file names no subsystems; reactions are grouped by the subsystem or pathway that their identifiers have in BiGG, VMH, KEGG or MetaCyc, so a group may be only a fragment of its pathway.

- 2-Oxoglutarate + L-Isoleucine <-> L-Glutamate + 3MOP in the cytosol. L-Isoleucine:2-oxoglutarate aminotransferase (EC 2.6.1.42), encoded by 1590_._604_._peg_._507 or 1590_._604_._peg_._508.
- 2-Oxoglutarate + L-Valine <-> L-Glutamate + 3-Methyl-2-oxobutanoate in the cytosol. L-Valine:2-oxoglutarate aminotransferase (EC 2.6.1.42, 2.6.1.6), encoded by 1590_._604_._peg_._507 or 1590_._604_._peg_._508.
- 2-Oxoglutarate + L-Leucine <-> L-Glutamate + 4MOP in the cytosol. L-Leucine:2-oxoglutarate aminotransferase (EC 2.6.1.42, 2.6.1.6, 2.6.1.67), encoded by 1590_._604_._peg_._507 or 1590_._604_._peg_._508.

Subsystem: Valine, leucine and isoleucine degradation